Organism: Homo sapiens
Category: Metabolic

Steps:
1. NADH + Dihydroxyacetone phosphate + Hydrogen Ion => NAD + Glycerol 3-phosphate; catalysed by Glycerol-3-phosphate dehydrogenase [NAD(+)], cytoplasmic (GPD1)
2. Isoheneicosanoyl-CoA + Glycerol 3-phosphate => Coenzyme A + LPA(i-21:0/0:0); catalysed by Glycerol-3-phosphate acyltransferase 1, mitochondrial (GPAM)
3. Anteisotridecanoyl-CoA + LPA(i-21:0/0:0) => Coenzyme A + PA(i-21:0/a-13:0); catalysed by 1-acyl-sn-glycerol-3-phosphate acyltransferase alpha (AGPAT1)
4. Water + PA(i-21:0/a-13:0) => DG(i-21:0/a-13:0/0:0) + Phosphate; catalysed by Phosphatidate phosphatase LPIN1 (LPIN1)
5. DG(i-21:0/a-13:0/0:0) + Isodocosanoyl-CoA => Coenzyme A + TG(i-21:0/a-13:0/i-22:0); catalysed by Diacylglycerol O-acyltransferase 1 (DGAT1)

Linked pathways:
Glycolysis via Dihydroxyacetone phosphate

Proteins:
Glycerol-3-phosphate acyltransferase 1, mitochondrial (GPAM, Q9HCL2); Glycerol-3-phosphate dehydrogenase [NAD(+)], cytoplasmic (GPD1, P21695); 1-acyl-sn-glycerol-3-phosphate acyltransferase alpha (AGPAT1, Q99943); Diacylglycerol O-acyltransferase 1 (DGAT1, O75907); Phosphatidate phosphatase LPIN1 (LPIN1, Q14693)

Metabolites:
Anteisotridecanoyl-CoA; Coenzyme A; DG(i-21:0/a-13:0/0:0); Dihydroxyacetone phosphate; Glycerol 3-phosphate; Hydrogen Ion; Isodocosanoyl-CoA; Isoheneicosanoyl-CoA; LPA(i-21:0/0:0); NAD; NADH; PA(i-21:0/a-13:0); Phosphate; TG(i-21:0/a-13:0/i-22:0); Water

Description:
A triglyceride (TG, triacylglycerol, TAG, or triacylglyceride) is an ester derived from glycerol and three fatty acids. Triglycerides are the main constituents of body fat in humans and other animals, as well as vegetable fat. They are also present in the blood to enable the bidirectional transference of adipose fat and blood glucose from the liver, and are a major component of human skin oils. (Wikipedia) De novo biosynthesis of triglycerides is also known as the phosphatidic acid pathway, and it is mainly associated with the liver and adipose tissue. All membrane-localized enzymes are coloured dark green in the image. First, dihydroxyacetone phosphate (or glycerone phosphate) from glycolysis is used by the cytosolic enzyme glycerol-3-phosphate dehydrogenase [NAD(+)] to synthesize sn-glycerol 3-phosphate. Second, the mitochondrial outer membrane enzyme glycerol-3-phosphate acyltransferase esterifies an acyl-group to the sn-1 position of sn-glycerol 3-phosphate to form 1-acyl-sn-glycerol 3-phosphate (lysophosphatidic acid or LPA). The next three steps are localized to the endoplasmic reticulum membrane. The enzyme 1-acyl-sn-glycerol-3-phosphate acyltransferase converts LPA into phosphatidic acid (1,2-diacyl-sn-glycerol 3-phosphate) by esterifying an acyl-group to the sn-2 position of the glycerol backbone. Next, magnesium-dependent phosphatidate phosphatase catalyzes the conversion of phosphatidic acid into diacylglycerol. Last, the enzyme diacylglycerol O-acyltransferase synthesizes triacylglycerol from diacylglycerol and a fatty acyl-CoA.

References:
PMID 18238778, PMID 21873652, PMID 16214399, PMID 8944226, PMID 24549054, PMID 7772607, PMID 14702039, PMID 17974005

Pathway: De Novo Triacylglycerol Biosynthesis TG(i-21:0/a-13:0/i-22:0) (SMP0041112, PW042016)